Glutathione metabolism in an organism or community that the file does not name
Subsystem of allOutput (diCenzo-GC/S_meliloti_pSymA_swapping), a genome-scale metabolic model of an organism or community that the file does not name. It holds 6 reactions and 11 genes.
The model file names no subsystems; reactions are grouped by the subsystem or pathway that their identifiers have in BiGG, VMH, KEGG or MetaCyc, so a group may be only a fragment of its pathway.

- 2 H2O + ATP + 5-Oxoproline → H+ + Phosphate + ADP + L-Glutamate in the cytosol. 5-Oxoproline amidohydrolase (ATP-hydrolysing) (EC 3.5.2.9), encoded by smb20023.
- GSH + H2O ⇌ L-Glutamate + Cys-Gly in the cytosol. glutathione hydralase (periplasmic) (EC 2.3.2.2, 3.4.19.13), encoded by smb20585.
- ATP + L-Glutamate + L-Cysteine → H+ + Phosphate + ADP + gamma-Glutamylcysteine in the cytosol. L-Glutamate:L-cysteine gamma-ligase (ADP-forming) (EC 6.3.2.2), encoded by smc00825 or (smc00825).
- ATP + Glycine + gamma-Glutamylcysteine → GSH + H+ + Phosphate + ADP in the cytosol. gamma-L-Glutamyl-L-cysteine:glycine ligase (ADP-forming) (EC 6.3.2.3), encoded by smc00419 or (smc00419).
- NADP + 2 GSH ⇌ NADPH + Oxidized glutathione + H+ in the cytosol. glutathione:NADP+ oxidoreductase (EC 1.6.4.2, 1.8.1.7), encoded by smc00154 or (smc00154).
- H2O + Cys-Gly ⇌ Glycine + L-Cysteine in the cytosol. membrane alanyl aminopeptidase (EC 3.4.11.1, 3.4.11.2, 3.4.11.23), encoded by (smc02825 or Annotated_BL225C.CDS.11821 or smc02370 or (smb21002 or smc00298) or smc00585) or ((smc02825 or smc02370 or (smc00298) or smc00585)).

Genes: smc00154, smb20023, smb20585, smc00419, smc00825, smc02825, Annotated_BL225C.CDS.11821, smc02370, smb21002, smc00298, smc00585